SRR9222117.asm1 (Gibbons-Lab/2021_microbiome_course_data): genome-scale metabolic model of an organism or community that the file does not name
File SRR9222117.asm1.xml.gz in the GitHub repository Gibbons-Lab/2021_microbiome_course_data.
Description: This model was built with CarveMe version 1.5.1

The model has 2325 reactions, 1426 metabolites and 710 genes. Metabolites by compartment: cytosol 899, extracellular space 283, periplasm 244.
The model file names no subsystems; reactions are grouped by the subsystem or pathway that their identifiers have in BiGG, VMH, KEGG or MetaCyc, so a group may be only a fragment of its pathway.

Subsystems (reactions, genes):
- Exchange and demand reactions: 282, 0
- Transport, Inner Membrane: 181, 121
- Transport: 179, 160
- Nucleotide Salvage Pathway: 118, 60
- Alternate Carbon Metabolism: 111, 104
- Glycerophospholipid metabolism: 107, 21
- Cofactor and Prosthetic Group Biosynthesis: 103, 87
- Transport, Outer Membrane Porin: 83, 7
- Transport, extracellular: 55, 42
- Nucleotide Metabolism: 51, 22
- Inorganic Ion Transport and Metabolism: 49, 62
- Arginine and proline metabolism: 36, 24
- Amino Acid Metabolism: 35, 17
- Reactions with no subsystem: 35, 24
- Cell Envelope Biosynthesis: 34, 28
- Transport, Outer Membrane: 33, 0
- Glycolysis / Gluconeogenesis: 30, 45
- Purine and Pyrimidine Biosynthesis: 29, 28
- Murein Recycling: 26, 25
- PHAs Metabolism: 21, 1
- Valine, leucine, and isoleucine metabolism: 21, 10
- Oxidative Phosphorylation: 20, 23
- Cofactor and Prosthetic Group Metabolism: 20, 24
- Transport, ABC system: 19, 10
- Tyrosine, Tryptophan, and Phenylalanine Metabolism: 19, 13
- Methionine Metabolism: 18, 16
- Carbohydrates and related molecules: 17, 11
- Threonine and Lysine Metabolism: 17, 21
- Cysteine Metabolism: 15, 15
- Starch and sucrose metabolism: 15, 15
- Pyruvate metabolism: 15, 21
- Nitrogen metabolism: 14, 8
- Pentose phosphate pathway: 14, 15
- Nucleotides and nucleic acids: 13, 9
- Folate Metabolism: 13, 12
- Alternate Carbon and Nitrogen source, Dipeptide Metabolism: 13, 1
- Secondary transporters: 12, 14
- Butanoate metabolism: 12, 10
- Purine metabolism: 12, 10
- ATP-driven transport: 12, 14
- Fatty Acid Metabolism: 12, 3
- Amino acids and related molecules: 11, 7
- Glycine and Serine Metabolism: 11, 12
- Histidine metabolism: 11, 5
- Carbohydrate Metabolism: 10, 9
- Citric Acid Cycle: 10, 10
- Lipid Metabolism: 10, 5
- Xenobiotic tolerance: 10, 1
- Murein Biosynthesis: 10, 7
- Fructose and mannose metabolism: 9, 6
- Vitamins and Cofactor Biosynthesis: 8, 5
- Metabolite Repair: 8, 1
- Membrane Lipid Metabolism: 7, 7
- Alanine and Aspartate Metabolism: 7, 13
- Galactose metabolism: 7, 8
- Folate biosynthesis: 7, 4
- Pyrimidine metabolism: 7, 7
- Glutamate metabolism: 7, 13
- Methylglyoxal Metabolism: 6, 10
- Glycine, serine and threonine metabolism: 6, 6
- Aromatic Compound degradation: 6, 3
- Transport of unknown mechanism: 6, 1
- Pyrimidine catabolism: 6, 2
- Alternate Carbon and Nitrogen source, Amines and Polyamines Metabolism: 6, 2
- Polyprenyl Metabolism: 6, 3
- Iron uptake and metabolism: 6, 6
- Mannan Metabolism: 6, 0
- Nucleotides: 5, 2
- Lysine metabolism: 5, 2
- PEP-dependent transporter: 5, 9
- Glyoxylate and dicarboxylate metabolism: 5, 6
- NAD Metabolism: 5, 4
- Fatty acid activation: 5, 1
- Other Amino Acid Metabolism: 4, 3
- Selenoamino acid metabolism: 4, 2
- Lysine biosynthesis: 4, 5
- Redox Metabolism: 4, 4
- Alginate biosynthesis: 4, 1
- Oxidoreduction of electron transfer metabolites: 4, 6
- Membrane bioenergetics: 4, 5
- Valine, leucine and isoleucine degradation: 4, 1
- Fatty acid synthesis: 4, 6
- Terpenoid backbone biosynthesis: 4, 4
- Xylan Metabolism: 4, 2
- Anaplerotic Reactions: 4, 4
- Central Metabolism: 3, 2
- Pantothenate and CoA biosynthesis: 3, 1
- Alanine, aspartate and glutamate metabolism: 3, 2
- Energy Production and Conversion: 3, 3
- Purine metabolism (De novo): 3, 4
- Vitamin B12 and protoheme metabolism: 3, 3
- Sulfur metabolism: 3, 2
- Transport, solvent extrusion: 3, 1
- Alternate Carbon, Ascorbate and Aldarate Metabolism: 3, 1
- TCA cycle: 3, 3
- Vitamin B6 metabolism: 3, 1
- Thiamine metabolism: 3, 1
- Cell Wall/Membrane/Envelope Metabolism: 3, 3
- Riboflavin metabolism: 2, 4
- Stickland Reaction: 2, 2
- Glycerolipid metabolism: 2, 6
- Tryptophan metabolism: 2, 4
- Phenylalanine, tyrosine and tryptophan biosynthesis: 2, 2
- ROS Detoxification: 2, 2
- One carbon pool by folate: 2, 3
- Phosphate and sulfur: 2, 0
- Glucan Metabolism: 2, 1
- Glyoxylate Metabolism: 2, 2
- Glutathione metabolism: 2, 3
- Lipids: 2, 5
- Nitrite metabolism: 2, 2
- Channel-type facilitator: 2, 6
- Biomass and maintenance functions: 2, 2
- Phenylalanine metabolism: 2, 1
- Phosphonate and phosphate metabolism: 2, 2
- Inorganic polyphosphates metabolism: 2, 1
- Aminosugar metabolism: 2, 3
- 1 2 Propanediol Catabolism: 1, 0
- Alternate Carbon: 1, 1
- Aromatic Acid Breakdown: 1, 1
- Cofactor and Prosthetic Group Biosynthesis, Thiamine Metabolism: 1, 0
- Aminosugars metabolism: 1, 1
- Vitamins & Cofactor Biosynthesis: 1, 0
- aminophosphonate metabolism: 1, 0
- Coenzymes and prosthetic groups: 1, 1
- IMP Biosynthesis: 1, 2
- Lysine degradation: 1, 0
- Cofactor and Prosthetic Group Biosynthesis, Pantothenate and CoA Biosynthesis: 1, 1
- Pentose and glucuronate interconversions: 1, 2
- Urea cycle/amino group metabolism: 1, 1
- Other function: 1, 1
- Carbon metabolism: 1, 0
- Pyrimidine Biosynthesis: 1, 1
- Methionine Salvage: 1, 0
- Fatty Acid Degradation: 1, 1
- Methane metabolism: 1, 4
- Cholesterol metabolism: 1, 4
- Hydrogen production: 1, 3
- Teichoic acid biosynthesis: 1, 2
- Sulfite metabolism: 1, 0
- Citrate cycle (TCA cycle): 1, 1
- Fatty acid elongation: 1, 5
- Laminarine Metabolism: 1, 1
- Photosynthesis: 1, 1
- Propanoate metabolism: 1, 0
- Nicotinate and nicotinamide metabolism: 1, 1
- beta-Alanine metabolism: 1, 1
- Respiratory chain: 1, 1
- Other: 1, 0
- Ubiquinone and other terpenoid-quinone biosynthesis: 1, 2
- ORN transport: 1, 1
- Porphyrin and chlorophyll metabolism: 1, 1
- Aromatic Compounds Degradation, Phenylacetyl CoA Catabolom: 1, 0
- Aromatic Compounds Degradation, Homogentisate pathway: 1, 0
- CoA Biosynthesis: 1, 1
- Translation: 1, 2
- Raffinose Metabolism: 1, 2
- Alternate Carbon source: 1, 1
- Glycogen and sucrose metabolism: 1, 1
- Thiamin Biosynthesis: 1, 1
- Amino sugar and nucleotide sugar metabolism: 1, 1
- Peptidoglycan Metabolism: 1, 1

Biomass reaction Biomass reaction: 0.000223 10-Formyltetrahydrofolate + 0.513689 L-Alanine + 0.000223 S-Adenosyl-L-methionine + 0.295792 L-Arginine + 0.241055 L-Asparagine + 0.241055 L-Aspartate + 54.1248 ATP + 0.005205 Calcium + 0.005205 Chloride + 0.000576 Coenzyme A + 0.0001 Co2+ + 0.133508 CTP + 0.000709 Copper + 0.09158 L-Cysteine + 0.026166 DATP + 0.027017 DCTP + 0.027017 DGTP + 0.026166 DTTP + 0.000223 Flavin adenine dinucleotide oxidized + 0.006715 Fe2+ + 0.007808 Iron (Fe3+) + 0.26316 L-Glutamine + 0.26316 L-Glutamate + 0.612638 Glycine + 0.215096 GTP + 48.6015 H2O + 0.094738 L-Histidine + 0.290529 L-Isoleucine + 0.195193 Potassium + 0.450531 L-Leucine + 0.343161 L-Lysine + 0.153686 L-Methionine + 0.008675 Magnesium + 0.000223 5,10-Methylenetetrahydrofolate + 0.000691 Manganese + 0.0001 Menaquinol 8 + 0.001831 Nicotinamide adenine dinucleotide + 0.000447 Nicotinamide adenine dinucleotide phosphate + 0.185265 L-Phenylalanine + 0.221055 L-Proline + 0.000223 Pyridoxal 5'-phosphate + 0.000223 Riboflavin C17H20N4O6 + 0.215792 L-Serine + 0.004338 Sulfate + 0.000223 5,6,7,8-Tetrahydrofolate + 0.000223 Thiamine diphosphate + 0.253687 L-Threonine + 0.056843 L-Tryptophan + 0.137896 L-Tyrosine + 0.1 Undecaprenyl-diphospho-N-acetylmuramoyl-(N-acetylglucosamine)-L-ala-D-glu-meso-2,6-diaminopimeloyl-D-ala-D-ala + 0.144104 UTP + 0.423162 L-Valine + 0.000341 Zinc => 53.95 ADP + 53.95 H+ + 53.9457 Phosphate + 0.773903 Diphosphate